One subsystem of AGORA2 Streptococcus mutans 15JP3, a genome-scale metabolic model of Streptococcus mutans 15JP3, version 2.01: 6 reactions and 10 genes.

1. D-Glyceraldehyde 3-phosphate phosphatase
   L-arginine + Glyceraldehyde 3-phosphate ⇌ H+ + L-N2-(2-Carboxyethyl)arginine + phosphate  (cytosol)
   Genes: WP_002266964.1 or WP_002266946.1 or SMU20_RS04985 or SMU20_RS05195

2. Carboxylic Acid Dissociation, EC 4.2.1.1
   CO2 + H2O ⇌ H+ + Bicarbonate  (cytosol)
   Genes: (SMU20_RS01970 or SMU20_RS03950 or WP_002266629.1) or WP_002262519.1
   MetaNetX MNXR2856

3. alcohol:NAD+ oxidoreductase
   2-Hydroxymethylnaphthalene + NAD+ ⇌ 2-Naphthaldehyde + H+ + NADH  (cytosol)
   Genes: SMU20_RS01090 or SMU20_RS04850

4. alcohol:NAD+ oxidoreductase
   1-Hydroxymethylnaphthalene + NAD+ ⇌ 1-Naphthaldehyde + H+ + NADH  (cytosol)
   Genes: SMU20_RS01090 or SMU20_RS04850

5. primary_alcohol:NAD+ oxidoreductase
   Primary alcohol + NAD+ ⇌ Aldehyde + H+ + NADH  (cytosol)
   Genes: SMU20_RS04850 or SMU20_RS01090

6. Secondary_alcohol:NAD+ oxidoreductase
   Secondary alcohol + NAD+ ⇌ H+ + Ketone + NADH  (cytosol)
   Genes: SMU20_RS01090 or SMU20_RS04850

Subsystem: Miscellaneous